A KEGG organism pathway
Organism: Amyelois transitella (navel orangeworm) (Eukaryotes > Animals > Insects > Lepidoptera)
The steps and any description are KEGG's general ones. This genome's genes are matched to them by orthology.
Only part of this genome's gene assignments is listed here. (part 1 of 7)

## Reaction sequence 1 (genes listed for only part of it)
1) Palmitoyl-CoA <=> trans-Hexadec-2-enoyl-CoA. Palmitoyl-CoA + FAD <=> trans-Hexadec-2-enoyl-CoA + FADH2 (R01279, EC 1.3.8.7, 1.3.8.9). Catalysed by acyl-CoA dehydrogenase: Mcad (106133967); very long chain acyl-CoA dehydrogenase: Acadvl (106133378).
2) trans-Hexadec-2-enoyl-CoA <=> (S)-3-Hydroxyhexadecanoyl-CoA. (S)-3-Hydroxyhexadecanoyl-CoA <=> trans-Hexadec-2-enoyl-CoA + H2O (R04738, EC 4.2.1.17). Catalysed by enoyl-CoA hydratase: Echs1 (106142489); enoyl-CoA hydratase / long-chain 3-hydroxyacyl-CoA dehydrogenase: Mtpalpha (106133640).
3) (S)-3-Hydroxyhexadecanoyl-CoA <=> 3-Oxopalmitoyl-CoA. (S)-3-Hydroxyhexadecanoyl-CoA + NAD+ <=> 3-Oxopalmitoyl-CoA + NADH + H+ (R04737, EC 1.1.1.211). Catalysed by enoyl-CoA hydratase / long-chain 3-hydroxyacyl-CoA dehydrogenase: Mtpalpha.
4) 3-Oxopalmitoyl-CoA <=> Tetradecanoyl-CoA + Acetyl-CoA. Tetradecanoyl-CoA + Acetyl-CoA <=> CoA + 3-Oxopalmitoyl-CoA (R03991, EC 2.3.1.16). Catalysed by acetyl-CoA acyltransferase: Mtpbeta (106135778).
5) Tetradecanoyl-CoA <=> trans-Tetradec-2-enoyl-CoA. Tetradecanoyl-CoA + FAD <=> trans-Tetradec-2-enoyl-CoA + FADH2 (R03990, EC 1.3.8.7, 1.3.8.9). Catalysed by acyl-CoA dehydrogenase: Mcad; very long chain acyl-CoA dehydrogenase: Acadvl.
6) trans-Tetradec-2-enoyl-CoA <=> (S)-3-Hydroxytetradecanoyl-CoA. (S)-3-Hydroxytetradecanoyl-CoA <=> trans-Tetradec-2-enoyl-CoA + H2O (R04740, EC 4.2.1.17). Catalysed by enoyl-CoA hydratase: Echs1; enoyl-CoA hydratase / long-chain 3-hydroxyacyl-CoA dehydrogenase: Mtpalpha.
7) (S)-3-Hydroxytetradecanoyl-CoA <=> 3-Oxotetradecanoyl-CoA. (S)-3-Hydroxytetradecanoyl-CoA + NAD+ <=> 3-Oxotetradecanoyl-CoA + NADH (R04739, EC 1.1.1.211). Catalysed by enoyl-CoA hydratase / long-chain 3-hydroxyacyl-CoA dehydrogenase: Mtpalpha.
8) 3-Oxotetradecanoyl-CoA <=> Lauroyl-CoA + Acetyl-CoA. Lauroyl-CoA + Acetyl-CoA <=> CoA + 3-Oxotetradecanoyl-CoA (R03858, EC 2.3.1.16). Catalysed by acetyl-CoA acyltransferase: Mtpbeta.
9) Lauroyl-CoA <=> 2-trans-Dodecenoyl-CoA. Lauroyl-CoA + FAD <=> 2-trans-Dodecenoyl-CoA + FADH2 (R03857, EC 1.3.8.7). Catalysed by acyl-CoA dehydrogenase: Mcad.
10) 2-trans-Dodecenoyl-CoA <=> (S)-3-Hydroxydodecanoyl-CoA. (S)-3-Hydroxydodecanoyl-CoA <=> 2-trans-Dodecenoyl-CoA + H2O (R04170, EC 4.2.1.17). Catalysed by enoyl-CoA hydratase: Echs1; enoyl-CoA hydratase / long-chain 3-hydroxyacyl-CoA dehydrogenase: Mtpalpha.
11) (S)-3-Hydroxydodecanoyl-CoA <=> 3-Oxododecanoyl-CoA. (S)-3-Hydroxydodecanoyl-CoA + NAD+ <=> 3-Oxododecanoyl-CoA + NADH + H+ (R04741, EC 1.1.1.211). Catalysed by enoyl-CoA hydratase / long-chain 3-hydroxyacyl-CoA dehydrogenase: Mtpalpha.
12) 3-Oxododecanoyl-CoA <=> Decanoyl-CoA + Acetyl-CoA. Decanoyl-CoA + Acetyl-CoA <=> CoA + 3-Oxododecanoyl-CoA (R04742, EC 2.3.1.16). Catalysed by acetyl-CoA acyltransferase: Mtpbeta.
13) Decanoyl-CoA <=> trans-Dec-2-enoyl-CoA. Decanoyl-CoA + FAD <=> trans-Dec-2-enoyl-CoA + FADH2 (R04754, EC 1.3.8.7). Catalysed by acyl-CoA dehydrogenase: Mcad.
14) trans-Dec-2-enoyl-CoA <=> (S)-Hydroxydecanoyl-CoA. (S)-Hydroxydecanoyl-CoA <=> trans-Dec-2-enoyl-CoA + H2O (R04744, EC 4.2.1.17). Catalysed by enoyl-CoA hydratase: Echs1; enoyl-CoA hydratase / long-chain 3-hydroxyacyl-CoA dehydrogenase: Mtpalpha.
15) (S)-Hydroxydecanoyl-CoA <=> 3-Oxodecanoyl-CoA. (S)-Hydroxydecanoyl-CoA + NAD+ <=> 3-Oxodecanoyl-CoA + NADH + H+ (R04743, EC 1.1.1.211). Catalysed by enoyl-CoA hydratase / long-chain 3-hydroxyacyl-CoA dehydrogenase: Mtpalpha.
16) 3-Oxodecanoyl-CoA <=> Octanoyl-CoA + Acetyl-CoA. Octanoyl-CoA + Acetyl-CoA <=> CoA + 3-Oxodecanoyl-CoA (R03778, EC 2.3.1.16). Catalysed by acetyl-CoA acyltransferase: Mtpbeta.
17) Octanoyl-CoA <=> trans-Oct-2-enoyl-CoA. Octanoyl-CoA + FAD <=> trans-Oct-2-enoyl-CoA + FADH2 (R03777, EC 1.3.8.7). Catalysed by acyl-CoA dehydrogenase: Mcad.
18) trans-Oct-2-enoyl-CoA <=> (S)-3-Hydroxyoctanoyl-CoA. (S)-3-Hydroxyoctanoyl-CoA <=> trans-Oct-2-enoyl-CoA + H2O (R04746, EC 4.2.1.17). Catalysed by enoyl-CoA hydratase: Echs1; enoyl-CoA hydratase / long-chain 3-hydroxyacyl-CoA dehydrogenase: Mtpalpha.
19) (S)-3-Hydroxyoctanoyl-CoA <=> 3-Oxooctanoyl-CoA. (S)-3-Hydroxyoctanoyl-CoA + NAD+ <=> 3-Oxooctanoyl-CoA + NADH + H+ (R04745, EC 1.1.1.211). Catalysed by enoyl-CoA hydratase / long-chain 3-hydroxyacyl-CoA dehydrogenase: Mtpalpha.
20) 3-Oxooctanoyl-CoA <=> Hexanoyl-CoA + Acetyl-CoA. Hexanoyl-CoA + Acetyl-CoA <=> CoA + 3-Oxooctanoyl-CoA (R04747, EC 2.3.1.16). Catalysed by acetyl-CoA acyltransferase: Mtpbeta.
21) Hexanoyl-CoA <=> trans-Hex-2-enoyl-CoA. Hexanoyl-CoA + FAD <=> trans-Hex-2-enoyl-CoA + FADH2 (R04751, EC 1.3.8.1, 1.3.8.5, 1.3.8.7). Catalysed by butyryl-CoA dehydrogenase: Arc42 (106137098); acyl-CoA dehydrogenase: Mcad; short-chain 2-methylacyl-CoA dehydrogenase: Acade (106136094).
22) trans-Hex-2-enoyl-CoA <=> (S)-Hydroxyhexanoyl-CoA. (S)-Hydroxyhexanoyl-CoA <=> trans-Hex-2-enoyl-CoA + H2O (R04749, EC 4.2.1.17). Catalysed by enoyl-CoA hydratase: Echs1; enoyl-CoA hydratase / long-chain 3-hydroxyacyl-CoA dehydrogenase: Mtpalpha.
23) (S)-Hydroxyhexanoyl-CoA <=> 3-Oxohexanoyl-CoA. (S)-Hydroxyhexanoyl-CoA + NAD+ <=> 3-Oxohexanoyl-CoA + NADH + H+ (R04748, EC 1.1.1.211). Catalysed by enoyl-CoA hydratase / long-chain 3-hydroxyacyl-CoA dehydrogenase: Mtpalpha.
24) 3-Oxohexanoyl-CoA <=> Butanoyl-CoA + Acetyl-CoA. Acetyl-CoA + Butanoyl-CoA <=> CoA + 3-Oxohexanoyl-CoA (R01177, EC 2.3.1.16, 2.3.1.9). Catalysed by acetyl-CoA C-acetyltransferase: Acat1 (106136112); acetyl-CoA acyltransferase: Mtpbeta.
25) Butanoyl-CoA <=> Crotonoyl-CoA. Butanoyl-CoA + FAD <=> FADH2 + Crotonoyl-CoA (R01175, EC 1.3.8.1, 1.3.8.7). Catalysed by butyryl-CoA dehydrogenase: Arc42; acyl-CoA dehydrogenase: Mcad; short-chain 2-methylacyl-CoA dehydrogenase: Acade.
26) Crotonoyl-CoA <=> (S)-3-Hydroxybutanoyl-CoA. (S)-3-Hydroxybutanoyl-CoA <=> Crotonoyl-CoA + H2O (R03026, EC 4.2.1.17). Catalysed by enoyl-CoA hydratase: Echs1; enoyl-CoA hydratase / long-chain 3-hydroxyacyl-CoA dehydrogenase: Mtpalpha.
27) (S)-3-Hydroxybutanoyl-CoA <=> Acetoacetyl-CoA. Reaction R01975.
28) Acetoacetyl-CoA <=> Acetyl-CoA. 2 Acetyl-CoA <=> CoA + Acetoacetyl-CoA (R00238, EC 2.3.1.16, 2.3.1.9). Catalysed by acetyl-CoA C-acetyltransferase: Acat1; acetyl-CoA acyltransferase: Mtpbeta.

## Reaction sequence 2
1) Acyl-CoA + Acetyl-CoA => 3-Oxoacyl-CoA. Acyl-CoA + Acetyl-CoA <=> CoA + 3-Oxoacyl-CoA (R00391, EC 2.3.1.16). Catalysed by acetyl-CoA acyltransferase: Mtpbeta.
2) 3-Oxoacyl-CoA => (3S)-3-Hydroxyacyl-CoA. (3S)-3-Hydroxyacyl-CoA + NAD+ <=> 3-Oxoacyl-CoA + NADH + H+ (R01778, EC 1.1.1.211). Catalysed by enoyl-CoA hydratase / long-chain 3-hydroxyacyl-CoA dehydrogenase: Mtpalpha.
3) (3S)-3-Hydroxyacyl-CoA => trans-2,3-Dehydroacyl-CoA. (3S)-3-Hydroxyacyl-CoA <=> trans-2,3-Dehydroacyl-CoA + H2O (R02685, EC 4.2.1.17). Catalysed by enoyl-CoA hydratase: Echs1; enoyl-CoA hydratase / long-chain 3-hydroxyacyl-CoA dehydrogenase: Mtpalpha.
4) trans-2,3-Dehydroacyl-CoA => Acyl-CoA. Acyl-CoA + NADP+ <=> trans-2,3-Dehydroacyl-CoA + NADPH + H+ (R07162, EC 1.3.1.38). Catalysed by mitochondrial enoyl-[acyl-carrier protein] reductase / trans-2-enoyl-CoA reductase: 106142246.
5) From the substrate of step 1: Butanoyl-CoA + Acetyl-CoA <=> 3-Oxohexanoyl-CoA. Reaction R01177 (Acat1, Mtpbeta), as in step 24 of reaction sequence 1.
6) 3-Oxohexanoyl-CoA <=> (S)-Hydroxyhexanoyl-CoA. Reaction R04748 (Mtpalpha), as in step 23 of reaction sequence 1.
7) (S)-Hydroxyhexanoyl-CoA <=> trans-Hex-2-enoyl-CoA. Reaction R04749 (Echs1, Mtpalpha), as in step 22 of reaction sequence 1.
8) trans-Hex-2-enoyl-CoA <=> Hexanoyl-CoA. trans-Hex-2-enoyl-CoA + NADPH + H+ <=> Hexanoyl-CoA + NADP+ (R06985, EC 1.3.1.38). Catalysed by mitochondrial enoyl-[acyl-carrier protein] reductase / trans-2-enoyl-CoA reductase: 106142246.
9) Hexanoyl-CoA + Acetyl-CoA <=> 3-Oxooctanoyl-CoA. Reaction R04747 (Mtpbeta), as in step 20 of reaction sequence 1.
10) 3-Oxooctanoyl-CoA <=> (S)-3-Hydroxyoctanoyl-CoA. Reaction R04745 (Mtpalpha), as in step 19 of reaction sequence 1.
11) (S)-3-Hydroxyoctanoyl-CoA <=> trans-Oct-2-enoyl-CoA. Reaction R04746 (Echs1, Mtpalpha), as in step 18 of reaction sequence 1.
12) trans-Oct-2-enoyl-CoA <=> Octanoyl-CoA. Octanoyl-CoA + NADP+ <=> trans-Oct-2-enoyl-CoA + NADPH + H+ (R03776, EC 1.3.1.38). Catalysed by mitochondrial enoyl-[acyl-carrier protein] reductase / trans-2-enoyl-CoA reductase: 106142246.
13) Octanoyl-CoA + Acetyl-CoA <=> 3-Oxodecanoyl-CoA. Reaction R03778 (Mtpbeta), as in step 16 of reaction sequence 1.
14) 3-Oxodecanoyl-CoA <=> (S)-Hydroxydecanoyl-CoA. Reaction R04743 (Mtpalpha), as in step 15 of reaction sequence 1.
15) (S)-Hydroxydecanoyl-CoA <=> trans-Dec-2-enoyl-CoA. Reaction R04744 (Echs1, Mtpalpha), as in step 14 of reaction sequence 1.
16) trans-Dec-2-enoyl-CoA <=> Decanoyl-CoA. Decanoyl-CoA + NADP+ <=> trans-Dec-2-enoyl-CoA + NADPH + H+ (R04753, EC 1.3.1.38). Catalysed by mitochondrial enoyl-[acyl-carrier protein] reductase / trans-2-enoyl-CoA reductase: 106142246.
17) Decanoyl-CoA + Acetyl-CoA <=> 3-Oxododecanoyl-CoA. Reaction R04742 (Mtpbeta), as in step 12 of reaction sequence 1.
18) 3-Oxododecanoyl-CoA <=> (S)-3-Hydroxydodecanoyl-CoA. Reaction R04741 (Mtpalpha), as in step 11 of reaction sequence 1.
19) (S)-3-Hydroxydodecanoyl-CoA <=> 2-trans-Dodecenoyl-CoA. Reaction R04170 (Echs1, Mtpalpha), as in step 10 of reaction sequence 1.
20) 2-trans-Dodecenoyl-CoA <=> Lauroyl-CoA. Lauroyl-CoA + NADP+ <=> 2-trans-Dodecenoyl-CoA + NADPH + H+ (R03856, EC 1.3.1.38). Catalysed by mitochondrial enoyl-[acyl-carrier protein] reductase / trans-2-enoyl-CoA reductase: 106142246.
21) Lauroyl-CoA + Acetyl-CoA <=> 3-Oxotetradecanoyl-CoA. Reaction R03858 (Mtpbeta), as in step 8 of reaction sequence 1.
22) 3-Oxotetradecanoyl-CoA <=> (S)-3-Hydroxytetradecanoyl-CoA. Reaction R04739 (Mtpalpha), as in step 7 of reaction sequence 1.
23) (S)-3-Hydroxytetradecanoyl-CoA <=> trans-Tetradec-2-enoyl-CoA. Reaction R04740 (Echs1, Mtpalpha), as in step 6 of reaction sequence 1.
24) trans-Tetradec-2-enoyl-CoA <=> Tetradecanoyl-CoA. Tetradecanoyl-CoA + NADP+ <=> trans-Tetradec-2-enoyl-CoA + NADPH + H+ (R03989, EC 1.3.1.38). Catalysed by mitochondrial enoyl-[acyl-carrier protein] reductase / trans-2-enoyl-CoA reductase: 106142246.
25) Tetradecanoyl-CoA + Acetyl-CoA <=> 3-Oxopalmitoyl-CoA. Reaction R03991 (Mtpbeta), as in step 4 of reaction sequence 1.
26) 3-Oxopalmitoyl-CoA <=> (S)-3-Hydroxyhexadecanoyl-CoA. Reaction R04737 (Mtpalpha), as in step 3 of reaction sequence 1.
27) (S)-3-Hydroxyhexadecanoyl-CoA <=> trans-Hexadec-2-enoyl-CoA. Reaction R04738 (Echs1, Mtpalpha), as in step 2 of reaction sequence 1.
28) trans-Hexadec-2-enoyl-CoA <=> Palmitoyl-CoA. Palmitoyl-CoA + NADP+ <=> trans-Hexadec-2-enoyl-CoA + NADPH + H+ (R01278, EC 1.3.1.38). Catalysed by mitochondrial enoyl-[acyl-carrier protein] reductase / trans-2-enoyl-CoA reductase: 106142246.

## Reaction sequence 3 (genes listed for only part of it)
1) Acetyl-[acyl-carrier protein] + Malonyl-[acyl-carrier protein] <=> Acetoacetyl-[acp]. Acetyl-[acyl-carrier protein] + Malonyl-[acyl-carrier protein] <=> Acetoacetyl-[acp] + CO2 + Acyl-carrier protein (R04355, EC 2.3.1.179). Catalysed by 3-oxoacyl-[acyl-carrier-protein] synthase II: 106138806.
2) Acetoacetyl-[acp] <=> (3R)-3-Hydroxybutanoyl-[acyl-carrier protein]. Reaction R04533.
3) (3R)-3-Hydroxybutanoyl-[acyl-carrier protein] <=> But-2-enoyl-[acyl-carrier protein]. (3R)-3-Hydroxybutanoyl-[acyl-carrier protein] <=> But-2-enoyl-[acyl-carrier protein] + H2O (R04428, EC 4.2.1.-). Catalysed by 3-hydroxyacyl-thioester dehydratase, animal type: 106136914.
4) But-2-enoyl-[acyl-carrier protein] <=> Butyryl-[acp]. Butyryl-[acp] + NADP+ <=> But-2-enoyl-[acyl-carrier protein] + NADPH + H+ (R04430, EC 1.3.1.-). Catalysed by mitochondrial enoyl-[acyl-carrier protein] reductase / trans-2-enoyl-CoA reductase: 106142246.
5) Butyryl-[acp] + Malonyl-[acyl-carrier protein] <=> 3-Oxohexanoyl-[acp]. Butyryl-[acp] + Malonyl-[acyl-carrier protein] <=> 3-Oxohexanoyl-[acp] + CO2 + Acyl-carrier protein (R04952, EC 2.3.1.179). Catalysed by 3-oxoacyl-[acyl-carrier-protein] synthase II: 106138806.
6) 3-Oxohexanoyl-[acp] <=> (3R)-3-Hydroxyhexanoyl-[acyl-carrier protein]. Reaction R04953.
7) (3R)-3-Hydroxyhexanoyl-[acyl-carrier protein] <=> trans-Hex-2-enoyl-[acp]. (3R)-3-Hydroxyhexanoyl-[acyl-carrier protein] <=> trans-Hex-2-enoyl-[acp] + H2O (R04954, EC 4.2.1.-). Catalysed by 3-hydroxyacyl-thioester dehydratase, animal type: 106136914.
8) trans-Hex-2-enoyl-[acp] <=> Hexanoyl-[acp]. Hexanoyl-[acp] + NADP+ <=> trans-Hex-2-enoyl-[acp] + NADPH + H+ (R04956, EC 1.3.1.-). Catalysed by mitochondrial enoyl-[acyl-carrier protein] reductase / trans-2-enoyl-CoA reductase: 106142246.
9) Hexanoyl-[acp] + Malonyl-[acyl-carrier protein] <=> 3-Oxooctanoyl-[acp]. Hexanoyl-[acp] + Malonyl-[acyl-carrier protein] <=> 3-Oxooctanoyl-[acp] + CO2 + Acyl-carrier protein (R04957, EC 2.3.1.179). Catalysed by 3-oxoacyl-[acyl-carrier-protein] synthase II: 106138806.
10) 3-Oxooctanoyl-[acp] <=> (3R)-3-Hydroxyoctanoyl-[acyl-carrier protein]. Reaction R04536.
11) (3R)-3-Hydroxyoctanoyl-[acyl-carrier protein] <=> trans-Oct-2-enoyl-[acp]. (3R)-3-Hydroxyoctanoyl-[acyl-carrier protein] <=> trans-Oct-2-enoyl-[acp] + H2O (R04537, EC 4.2.1.-). Catalysed by 3-hydroxyacyl-thioester dehydratase, animal type: 106136914.
12) trans-Oct-2-enoyl-[acp] <=> Octanoyl-[acp]. Octanoyl-[acp] + NADP+ <=> trans-Oct-2-enoyl-[acp] + NADPH + H+ (R04959, EC 1.3.1.-). Catalysed by mitochondrial enoyl-[acyl-carrier protein] reductase / trans-2-enoyl-CoA reductase: 106142246.
13) Octanoyl-[acp] + Malonyl-[acyl-carrier protein] <=> 3-Oxodecanoyl-[acp]. Octanoyl-[acp] + Malonyl-[acyl-carrier protein] <=> 3-Oxodecanoyl-[acp] + CO2 + Acyl-carrier protein (R04960, EC 2.3.1.179). Catalysed by 3-oxoacyl-[acyl-carrier-protein] synthase II: 106138806.
14) 3-Oxodecanoyl-[acp] <=> (3R)-3-Hydroxydecanoyl-[acyl-carrier protein]. Reaction R04534.
15) (3R)-3-Hydroxydecanoyl-[acyl-carrier protein] <=> trans-Dec-2-enoyl-[acp]. (3R)-3-Hydroxydecanoyl-[acyl-carrier protein] <=> trans-Dec-2-enoyl-[acp] + H2O (R04535, EC 4.2.1.-). Catalysed by 3-hydroxyacyl-thioester dehydratase, animal type: 106136914.
16) trans-Dec-2-enoyl-[acp] <=> Decanoyl-[acp]. Decanoyl-[acp] + NADP+ <=> trans-Dec-2-enoyl-[acp] + NADPH + H+ (R04962, EC 1.3.1.-). Catalysed by mitochondrial enoyl-[acyl-carrier protein] reductase / trans-2-enoyl-CoA reductase: 106142246.
17) Decanoyl-[acp] + Malonyl-[acyl-carrier protein] <=> 3-Oxododecanoyl-[acp]. Decanoyl-[acp] + Malonyl-[acyl-carrier protein] <=> 3-Oxododecanoyl-[acp] + CO2 + Acyl-carrier protein (R04963, EC 2.3.1.179). Catalysed by 3-oxoacyl-[acyl-carrier-protein] synthase II: 106138806.
18) 3-Oxododecanoyl-[acp] <=> (3R)-3-Hydroxydodecanoyl-[acyl-carrier protein]. Reaction R04964.
19) (3R)-3-Hydroxydodecanoyl-[acyl-carrier protein] <=> trans-Dodec-2-enoyl-[acp]. (3R)-3-Hydroxydodecanoyl-[acyl-carrier protein] <=> trans-Dodec-2-enoyl-[acp] + H2O (R04965, EC 4.2.1.-). Catalysed by 3-hydroxyacyl-thioester dehydratase, animal type: 106136914.
20) trans-Dodec-2-enoyl-[acp] <=> Dodecanoyl-[acyl-carrier protein]. Dodecanoyl-[acyl-carrier protein] + NADP+ <=> trans-Dodec-2-enoyl-[acp] + NADPH + H+ (R04725, EC 1.3.1.-). Catalysed by mitochondrial enoyl-[acyl-carrier protein] reductase / trans-2-enoyl-CoA reductase: 106142246.
21) Dodecanoyl-[acyl-carrier protein] + Malonyl-[acyl-carrier protein] <=> 3-Oxotetradecanoyl-[acp]. Dodecanoyl-[acyl-carrier protein] + Malonyl-[acyl-carrier protein] <=> 3-Oxotetradecanoyl-[acp] + CO2 + Acyl-carrier protein (R04726, EC 2.3.1.179). Catalysed by 3-oxoacyl-[acyl-carrier-protein] synthase II: 106138806.
22) 3-Oxotetradecanoyl-[acp] <=> (3R)-3-Hydroxytetradecanoyl-[acyl-carrier protein]. Reaction R04566.
23) (3R)-3-Hydroxytetradecanoyl-[acyl-carrier protein] <=> trans-Tetradec-2-enoyl-[acp]. (3R)-3-Hydroxytetradecanoyl-[acyl-carrier protein] <=> trans-Tetradec-2-enoyl-[acp] + H2O (R04568, EC 4.2.1.-). Catalysed by 3-hydroxyacyl-thioester dehydratase, animal type: 106136914.
24) trans-Tetradec-2-enoyl-[acp] <=> Tetradecanoyl-[acp]. Tetradecanoyl-[acp] + NADP+ <=> trans-Tetradec-2-enoyl-[acp] + NADPH + H+ (R04967, EC 1.3.1.-). Catalysed by mitochondrial enoyl-[acyl-carrier protein] reductase / trans-2-enoyl-CoA reductase: 106142246.
25) Tetradecanoyl-[acp] + Malonyl-[acyl-carrier protein] <=> 3-Oxohexadecanoyl-[acp]. Tetradecanoyl-[acp] + Malonyl-[acyl-carrier protein] <=> 3-Oxohexadecanoyl-[acp] + CO2 + Acyl-carrier protein (R04968, EC 2.3.1.179). Catalysed by 3-oxoacyl-[acyl-carrier-protein] synthase II: 106138806.
26) 3-Oxohexadecanoyl-[acp] <=> (3R)-3-Hydroxypalmitoyl-[acyl-carrier protein]. Reaction R04543.
27) (3R)-3-Hydroxypalmitoyl-[acyl-carrier protein] <=> trans-Hexadec-2-enoyl-[acp]. (3R)-3-Hydroxypalmitoyl-[acyl-carrier protein] <=> trans-Hexadec-2-enoyl-[acp] + H2O (R04544, EC 4.2.1.-). Catalysed by 3-hydroxyacyl-thioester dehydratase, animal type: 106136914.
28) trans-Hexadec-2-enoyl-[acp] <=> Hexadecanoyl-[acp]. Hexadecanoyl-[acp] + NADP+ <=> trans-Hexadec-2-enoyl-[acp] + NADPH + H+ (R04970, EC 1.3.1.-). Catalysed by mitochondrial enoyl-[acyl-carrier protein] reductase / trans-2-enoyl-CoA reductase: 106142246.

## Reaction sequence 4
1) Dolichyl phosphate <=> N-Acetyl-D-glucosaminyldiphosphodolichol. UDP-N-acetyl-alpha-D-glucosamine + Dolichyl phosphate <=> UMP + N-Acetyl-D-glucosaminyldiphosphodolichol (R05969, EC 2.7.8.15). Catalysed by UDP-N-acetylglucosamine--dolichyl-phosphate N-acetylglucosaminephosphotransferase: Alg7 (106132842).
2) N-Acetyl-D-glucosaminyldiphosphodolichol <=> N,N'-Chitobiosyldiphosphodolichol. UDP-N-acetyl-D-glucosamine + N-Acetyl-D-glucosaminyldiphosphodolichol <=> UDP + N,N'-Chitobiosyldiphosphodolichol (R05970, EC 2.4.1.141). Catalysed by beta-1,4-N-acetylglucosaminyltransferase: Alg13 (106137339); beta-1,4-N-acetylglucosaminyltransferase: Alg14 (106142543).
3) N,N'-Chitobiosyldiphosphodolichol <=> (GlcNAc)2 (Man)1 (PP-Dol)1. GDP-D-mannose + N,N'-Chitobiosyldiphosphodolichol <=> GDP + G00003 (R05972, EC 2.4.1.142). Catalysed by beta-1,4-mannosyltransferase: Alg1 (106140000).
4) (GlcNAc)2 (Man)1 (PP-Dol)1 <=> (GlcNAc)2 (Man)2 (PP-Dol)1. GDP-D-mannose + G00003 <=> GDP + G00004 (R05973, EC 2.4.1.132). Catalysed by alpha-1,3/alpha-1,6-mannosyltransferase: Alg2 (106131623).
5) (GlcNAc)2 (Man)2 (PP-Dol)1 <=> (GlcNAc)2 (Man)3 (PP-Dol)1. GDP-D-mannose + G00004 <=> GDP + G00005 (R06238, EC 2.4.1.257). Catalysed by alpha-1,3/alpha-1,6-mannosyltransferase: Alg2.
6) (GlcNAc)2 (Man)3 (PP-Dol)1 <=> (GlcNAc)2 (Man)4 (PP-Dol)1. G00005 + GDP-D-mannose <=> G10526 + GDP (R06127, EC 2.4.1.131). Catalysed by alpha-1,2-mannosyltransferase: Alg11 (106142190).
7) (GlcNAc)2 (Man)4 (PP-Dol)1 <=> (GlcNAc)2 (Man)5 (PP-Dol)1. G10526 + GDP-D-mannose <=> G00006 + GDP (R06128, EC 2.4.1.131). Catalysed by alpha-1,2-mannosyltransferase: Alg11.
8) (GlcNAc)2 (Man)5 (PP-Dol)1 <=> (GlcNAc)2 (Man)6 (PP-Dol)1. Dolichyl phosphate D-mannose + G00006 <=> Dolichyl phosphate + G10595 (R06258, EC 2.4.1.258). Catalysed by alpha-1,3-mannosyltransferase: Alg3 (106136955).
9) (GlcNAc)2 (Man)6 (PP-Dol)1 <=> (GlcNAc)2 (Man)7 (PP-Dol)1. Dolichyl phosphate D-mannose + G10595 <=> Dolichyl phosphate + G10596 (R06259, EC 2.4.1.259). Catalysed by alpha-1,2-mannosyltransferase: Alg9 (106137294).
10) (GlcNAc)2 (Man)7 (PP-Dol)1 <=> (GlcNAc)2 (Man)8 (PP-Dol)1. Dolichyl phosphate D-mannose + G10596 <=> Dolichyl phosphate + G10597 (R06260, EC 2.4.1.260). Catalysed by alpha-1,6-mannosyltransferase: Alg12 (106136197).
11) (GlcNAc)2 (Man)8 (PP-Dol)1 <=> (GlcNAc)2 (Man)9 (PP-Dol)1. Dolichyl phosphate D-mannose + G10597 <=> Dolichyl phosphate + G00007 (R06261, EC 2.4.1.261). Catalysed by alpha-1,2-mannosyltransferase: Alg9.
12) From the substrate of step 1: Dolichyl phosphate <=> Dolichyl beta-D-glucosyl phosphate. UDP-glucose + Dolichyl phosphate <=> UDP + Dolichyl beta-D-glucosyl phosphate (R01005, EC 2.4.1.117). Catalysed by dolichyl-phosphate beta-glucosyltransferase: wol (106139934).
13) Dolichyl beta-D-glucosyl phosphate + (GlcNAc)2 (Man)9 (PP-Dol)1 <=> (Glc)1 (GlcNAc)2 (Man)9 (PP-Dol)1. Dolichyl D-glucosyl phosphate + G00007 <=> Dolichyl phosphate + G10598 (R06262, EC 2.4.1.267). Catalysed by alpha-1,3-glucosyltransferase: gny (106138540).
14) (Glc)1 (GlcNAc)2 (Man)9 (PP-Dol)1 <=> (Glc)2 (GlcNAc)2 (Man)9 (PP-Dol)1. Dolichyl D-glucosyl phosphate + G10598 <=> Dolichyl phosphate + G10599 (R06263, EC 2.4.1.265). Catalysed by alpha-1,3-glucosyltransferase: xit (106131141).
15) (Glc)2 (GlcNAc)2 (Man)9 (PP-Dol)1 <=> (Glc)3 (GlcNAc)2 (Man)9 (PP-Dol)1. Dolichyl D-glucosyl phosphate + G10599 <=> Dolichyl phosphate + G00008 (R06264, EC 2.4.1.256). Catalysed by alpha-1,2-glucosyltransferase: 106142949.

## Reaction sequence 5
1) beta-D-Glucose 6-phosphate <=> D-Glucono-1,5-lactone 6-phosphate. beta-D-Glucose 6-phosphate + NADP+ <=> D-Glucono-1,5-lactone 6-phosphate + NADPH + H+ (R02736, EC 1.1.1.363, 1.1.1.49). Catalysed by glucose-6-phosphate 1-dehydrogenase: Zw (106143082). Alternatively: beta-D-Glucose 6-phosphate + NAD+ <=> D-Glucono-1,5-lactone 6-phosphate + NADH + H+ (R10907, EC 1.1.1.363). Catalysed by glucose-6-phosphate 1-dehydrogenase: Zw.
2) D-Glucono-1,5-lactone 6-phosphate <=> 6-Phospho-D-gluconate. D-Glucono-1,5-lactone 6-phosphate + H2O <=> 6-Phospho-D-gluconate (R02035, EC 3.1.1.31). Catalysed by 6-phosphogluconolactonase: 6pgl (106131728).
3) 6-Phospho-D-gluconate <=> D-Ribulose 5-phosphate. 6-Phospho-D-gluconate + NADP+ <=> D-Ribulose 5-phosphate + CO2 + NADPH + H+ (R01528, EC 1.1.1.44). Catalysed by 6-phosphogluconate dehydrogenase: Pgd (106130553). Alternatively: 6-Phospho-D-gluconate + NAD+ <=> D-Ribulose 5-phosphate + CO2 + NADH + H+ (R10221, EC 1.1.1.343). Catalysed by 6-phosphogluconate dehydrogenase: Pgd.
4) D-Ribulose 5-phosphate <=> D-Xylulose 5-phosphate (R01529, EC 5.1.3.1). Catalysed by ribulose-phosphate 3-epimerase: Rpe (106142885).
5) From the product of step 3: D-Ribulose 5-phosphate <=> D-Ribose 5-phosphate. D-Ribose 5-phosphate <=> D-Ribulose 5-phosphate (R01056, EC 5.3.1.6). Catalysed by ribose 5-phosphate isomerase A: Rpi (106131219).
6) D-Ribose 5-phosphate + D-Xylulose 5-phosphate <=> Sedoheptulose 7-phosphate + D-Glyceraldehyde 3-phosphate. Sedoheptulose 7-phosphate + D-Glyceraldehyde 3-phosphate <=> D-Ribose 5-phosphate + D-Xylulose 5-phosphate (R01641, EC 2.2.1.1). Catalysed by transketolase: 106131628.
7) Sedoheptulose 7-phosphate + D-Glyceraldehyde 3-phosphate <=> D-Erythrose 4-phosphate + D-Fructose 6-phosphate (R08575, EC 2.2.1.2). Catalysed by transaldolase: Taldo (106131363).
8) D-Erythrose 4-phosphate + D-Xylulose 5-phosphate <=> D-Fructose 6-phosphate + D-Glyceraldehyde 3-phosphate. D-Fructose 6-phosphate + D-Glyceraldehyde 3-phosphate <=> D-Erythrose 4-phosphate + D-Xylulose 5-phosphate (R01067, EC 2.2.1.1). Catalysed by transketolase: 106131628.
9) D-Fructose 6-phosphate <=> alpha-D-Glucose 6-phosphate. alpha-D-Glucose 6-phosphate <=> D-Fructose 6-phosphate (R13199, EC 5.3.1.9). Catalysed by glucose-6-phosphate isomerase: Pgi (106135836).
10) alpha-D-Glucose 6-phosphate <=> beta-D-Glucose 6-phosphate (R02739, EC 5.1.3.15, 5.3.1.9). Catalysed by glucose-6-phosphate 1-epimerase: 106129832; glucose-6-phosphate isomerase: Pgi.

## Reaction sequence 6 (genes listed for only part of it)
1) 5-Phospho-alpha-D-ribose 1-diphosphate + L-Glutamine <=> 5-Phosphoribosylamine. 5-Phosphoribosylamine + Diphosphate + L-Glutamate <=> L-Glutamine + 5-Phospho-alpha-D-ribose 1-diphosphate + H2O (R01072, EC 2.4.2.14). Catalysed by amidophosphoribosyltransferase: 106130961.
2) 5-Phosphoribosylamine <=> 5'-Phosphoribosylglycinamide. ATP + 5-Phosphoribosylamine + Glycine <=> ADP + Orthophosphate + 5'-Phosphoribosylglycinamide (R04144, EC 6.3.4.13). Catalysed by phosphoribosylamine--glycine ligase / phosphoribosylglycinamide formyltransferase / phosphoribosylformylglycinamidine cyclo-ligase: Gart (106137178).
3) 5'-Phosphoribosylglycinamide <=> 5'-Phosphoribosyl-N-formylglycinamide. 10-Formyltetrahydrofolate + 5'-Phosphoribosylglycinamide <=> Tetrahydrofolate + 5'-Phosphoribosyl-N-formylglycinamide (R04325, EC 2.1.2.2). Catalysed by phosphoribosylamine--glycine ligase / phosphoribosylglycinamide formyltransferase / phosphoribosylformylglycinamidine cyclo-ligase: Gart.
4) 5'-Phosphoribosyl-N-formylglycinamide <=> 2-(Formamido)-N1-(5'-phosphoribosyl)acetamidine. ATP + 5'-Phosphoribosyl-N-formylglycinamide + L-Glutamine + H2O <=> ADP + Orthophosphate + 2-(Formamido)-N1-(5'-phosphoribosyl)acetamidine + L-Glutamate (R04463, EC 6.3.5.3). Catalysed by phosphoribosylformylglycinamidine synthase: Pfas (106133986).
5) 2-(Formamido)-N1-(5'-phosphoribosyl)acetamidine <=> Aminoimidazole ribotide. ATP + 2-(Formamido)-N1-(5'-phosphoribosyl)acetamidine <=> ADP + Orthophosphate + Aminoimidazole ribotide (R04208, EC 6.3.3.1). Catalysed by phosphoribosylamine--glycine ligase / phosphoribosylglycinamide formyltransferase / phosphoribosylformylglycinamidine cyclo-ligase: Gart.
6) Aminoimidazole ribotide <=> 5-Carboxyamino-1-(5-phospho-D-ribosyl)imidazole. Reaction R07404.
7) 5-Carboxyamino-1-(5-phospho-D-ribosyl)imidazole <=> 1-(5-Phospho-D-ribosyl)-5-amino-4-imidazolecarboxylate. Reaction R07405.
  Alternative to steps 6-7: Aminoimidazole ribotide <=> 1-(5-Phospho-D-ribosyl)-5-amino-4-imidazolecarboxylate. 1-(5-Phospho-D-ribosyl)-5-amino-4-imidazolecarboxylate <=> Aminoimidazole ribotide + CO2 (R04209, EC 4.1.1.21). Catalysed by phosphoribosylaminoimidazole carboxylase / phosphoribosylaminoimidazole-succinocarboxamide synthase: Paics (106130953).
8) 1-(5-Phospho-D-ribosyl)-5-amino-4-imidazolecarboxylate <=> 1-(5'-Phosphoribosyl)-5-amino-4-(N-succinocarboxamide)-imidazole. ATP + 1-(5-Phospho-D-ribosyl)-5-amino-4-imidazolecarboxylate + L-Aspartate <=> ADP + Orthophosphate + 1-(5'-Phosphoribosyl)-5-amino-4-(N-succinocarboxamide)-imidazole (R04591, EC 6.3.2.6). Catalysed by phosphoribosylaminoimidazole carboxylase / phosphoribosylaminoimidazole-succinocarboxamide synthase: Paics.
9) 1-(5'-Phosphoribosyl)-5-amino-4-(N-succinocarboxamide)-imidazole <=> 1-(5'-Phosphoribosyl)-5-amino-4-imidazolecarboxamide. 1-(5'-Phosphoribosyl)-5-amino-4-(N-succinocarboxamide)-imidazole <=> Fumarate + 1-(5'-Phosphoribosyl)-5-amino-4-imidazolecarboxamide (R04559, EC 4.3.2.2). Catalysed by adenylosuccinate lyase: Adsl (106142507).
10) 1-(5'-Phosphoribosyl)-5-amino-4-imidazolecarboxamide <=> 1-(5'-Phosphoribosyl)-5-formamido-4-imidazolecarboxamide. 10-Formyltetrahydrofolate + 1-(5'-Phosphoribosyl)-5-amino-4-imidazolecarboxamide <=> Tetrahydrofolate + 1-(5'-Phosphoribosyl)-5-formamido-4-imidazolecarboxamide (R04560, EC 2.1.2.3). Catalysed by phosphoribosylaminoimidazolecarboxamide formyltransferase / IMP cyclohydrolase: 106142881.
11) 1-(5'-Phosphoribosyl)-5-formamido-4-imidazolecarboxamide <=> IMP. IMP + H2O <=> 1-(5'-Phosphoribosyl)-5-formamido-4-imidazolecarboxamide (R01127, EC 3.5.4.10). Catalysed by phosphoribosylaminoimidazolecarboxamide formyltransferase / IMP cyclohydrolase: 106142881.

## Reaction sequence 7
1) Oxaloacetate <=> Phosphoenolpyruvate. GTP + Oxaloacetate <=> GDP + Phosphoenolpyruvate + CO2 (R00431, EC 4.1.1.32). Catalysed by phosphoenolpyruvate carboxykinase (GTP): 106135907. Alternatively: ITP + Oxaloacetate <=> IDP + Phosphoenolpyruvate + CO2 (R00726, EC 4.1.1.32). Catalysed by phosphoenolpyruvate carboxykinase (GTP): 106135907.
2) Phosphoenolpyruvate <=> 2-Phospho-D-glycerate. 2-Phospho-D-glycerate <=> Phosphoenolpyruvate + H2O (R00658, EC 4.2.1.11). Catalysed by enolase 1/2/3: 106130493.
3) 2-Phospho-D-glycerate <=> 3-Phospho-D-glycerate (R01518, EC 5.4.2.11). Catalysed by 2,3-bisphosphoglycerate-dependent phosphoglycerate mutase: Pglym (132903190).
4) 3-Phospho-D-glycerate <=> 3-Phospho-D-glyceroyl phosphate. ATP + 3-Phospho-D-glycerate <=> ADP + 3-Phospho-D-glyceroyl phosphate (R01512, EC 2.7.2.3). Catalysed by phosphoglycerate kinase: Pgk (106129435).
5) 3-Phospho-D-glyceroyl phosphate <=> D-Glyceraldehyde 3-phosphate. D-Glyceraldehyde 3-phosphate + Orthophosphate + NAD+ <=> 3-Phospho-D-glyceroyl phosphate + NADH + H+ (R01061, EC 1.2.1.12). Catalysed by glyceraldehyde 3-phosphate dehydrogenase (phosphorylating): 106143432.
6) D-Glyceraldehyde 3-phosphate <=> Glycerone phosphate (R01015, EC 5.3.1.1). Catalysed by triosephosphate isomerase (TIM): Tpi (106133890).
7) Glycerone phosphate + D-Glyceraldehyde 3-phosphate <=> D-Fructose 1,6-bisphosphate. D-Fructose 1,6-bisphosphate <=> Glycerone phosphate + D-Glyceraldehyde 3-phosphate (R01068, EC 4.1.2.13). Catalysed by fructose-bisphosphate aldolase, class I: 106129874.
8) D-Fructose 1,6-bisphosphate <=> D-Fructose 6-phosphate. D-Fructose 1,6-bisphosphate + H2O <=> D-Fructose 6-phosphate + Orthophosphate (R00762, EC 3.1.3.11). Catalysed by fructose-1,6-bisphosphatase I: fbp (106129081).

## Reaction sequence 8 (genes listed for only part of it)
1) alpha-D-Glucose <=> alpha-D-Glucose 6-phosphate. alpha-D-Glucose + ADP <=> alpha-D-Glucose 6-phosphate + AMP (R09085, EC 2.7.1.147). Catalysed by ADP-dependent glucokinase: 106139697.
2) alpha-D-Glucose 6-phosphate <=> D-Fructose 6-phosphate. Reaction R13199 (Pgi), as in step 9 of reaction sequence 5.
3) D-Fructose 6-phosphate <=> D-Fructose 1,6-bisphosphate. ATP + D-Fructose 6-phosphate <=> ADP + D-Fructose 1,6-bisphosphate (R00756, EC 2.7.1.11). Catalysed by 6-phosphofructokinase 1: Pfk (106135480).
4) D-Fructose 1,6-bisphosphate <=> Glycerone phosphate + D-Glyceraldehyde 3-phosphate. Reaction R01068 (106129874), as in step 7 of reaction sequence 7.
5) Glycerone phosphate <=> D-Glyceraldehyde 3-phosphate. Reaction R01015 (Tpi), as in step 6 of reaction sequence 7.
6) D-Glyceraldehyde 3-phosphate <=> 3-Phospho-D-glyceroyl phosphate. Reaction R01061 (106143432), as in step 5 of reaction sequence 7.
7) 3-Phospho-D-glyceroyl phosphate <=> 3-Phospho-D-glycerate. Reaction R01512 (Pgk), as in step 4 of reaction sequence 7.
8) 3-Phospho-D-glycerate <=> 2-Phospho-D-glycerate. Reaction R01518 (Pglym), as in step 3 of reaction sequence 7.
9) 2-Phospho-D-glycerate <=> Phosphoenolpyruvate. Reaction R00658 (106130493), as in step 2 of reaction sequence 7.
10) Phosphoenolpyruvate <=> Pyruvate. Reaction R00200.

## Reaction sequence 9 (genes listed for only part of it)
1) L-Leucine <=> 4-Methyl-2-oxopentanoate. Reaction R01090.

The pathway described above: Metabolic pathways - Amyelois transitella (navel orangeworm)
KEGG pathway atra01100
Class: Pathway map
